Path2Models BMID000000142595: Glycosaminoglycan degradation
Organism: Streptococcus dysgalactiae subsp. equisimilis (strain ATCC 12394 / D166B)
3 reactions and 2 genes.
The model assigns no subsystems; reactions are grouped by the KEGG pathway of their KEGG reaction, so a group may be only a fragment of its pathway. Arrows are two-way because the pipeline did not curate directions.

reaction | equation | compartment | EC | gene rule | PMID
MNXR17586_i | H2O + MNXM9283 <-> N-Acetylgalactosamine + MNXM9321 | intracellular | 3.2.1.35 | SDE12394_08290 | -
MNXR60523_i | H2O + MNXM7898 <-> MNXM9321 + N-Acetylgalactosamine 4-sulfate | intracellular | 3.2.1.35 | SDE12394_08290 | -
MNXR17580_i | H2O + MNXM9339 <-> D-glucopyranuronate + MNXM9322 | intracellular | 3.2.1.31 | SDE12394_07325 | -